Methane metabolism in Bacillus cereus VD045
Subsystem of AGORA2 Bacillus cereus VD045, a genome-scale metabolic model of Bacillus cereus VD045, version 2.01. It holds 4 reactions and 4 genes.

reaction | equation | compartment | EC | gene rule | PMID
FALDGAT: alpha,beta-Dihydroxyethyl-TPP:formaldehyde glycolaldehydetransferase | alpha,beta-Dihydroxyethyl-ThDP + formaldehyde <=> glycerone + H+ + Thiamine diphosphate | cytosol | - | WP_000366452.1 | -
X5PGAT: D-Xylulose-5-phosphate:formaldehyde glycolaldehydetransferase | formaldehyde + D-xylulose 5-phosphate(2-) <=> glycerone + Glyceraldehyde 3-phosphate | cytosol | - | WP_000366452.1 | -
MTHMOR: 5,10-Methylenetetrahydromethanopterin: NADP+ Oxidoreductase | 5,10-Methylenetetrahydromethanopterin + NADP+ <=> 5,10-Methenyl-5,6,7,8-tetrahydromethanopterin + NADPH | cytosol | - | WP_000259555.1 | -
SHMGTyOX: S-(hydroxymethyl)glutathione:NADP+ oxidoreductase | S-(hydroxymethyl)glutathione(1-) + NADP+ <=> S-formylglutathionate(1-) + H+ + NADPH | cytosol | 1.1.1.284 | IIE_RS09615 or WP_000649086.1 | -

Genes: WP_000366452.1, WP_000259555.1, IIE_RS09615, WP_000649086.1